scoGEM: Aminobenzoate degradation
Organism: Streptomyces coelicolor A3(2)
11 reactions and 11 genes.
The model file names no subsystems; reactions are grouped by the subsystem or pathway that their identifiers have in BiGG, VMH, KEGG or MetaCyc, so a group may be only a fragment of its pathway.

reaction | equation | compartment | EC | gene rule | PMID
4-nitrophenol 2-monooxygenase | 4-nitrophenol + 2 H+ + Nicotinamide adenine dinucleotide - reduced + O2 → 4-nitrocatechol + H2O + Nicotinamide adenine dinucleotide | cytoplasm | 1.14.13.29 | SCO4280 | -
Acylamide aminohydrolase | benzamide + H2O ⇌ benzoate + Ammonium | cytoplasm | 3.5.1.4 | SCO6344 or SCO7601 | -
acetate CoA-transferase | 3-hydroxy-5-oxohexanoyl-CoA + Acetate → 3-hydroxy-5-oxohexanoate + Acetyl-CoA | cytoplasm | 2.8.3.8 | SCO6702 | -
2-aminobenzoate-CoA ligase;anthranilate-CoA ligase;anthranilate-coenzyme A ligase | Anthranilate + ATP + Coenzyme A → AMP + anthraniloyl-CoA + Diphosphate | cytoplasm | 6.2.1.32 | StBAC16H6.18c [SCO5983] | -
2-amninobenzoyl-CoA monooxygenase/reductase (NADH) | anthraniloyl-CoA + 2 H+ + 2 Nicotinamide adenine dinucleotide - reduced + O2 → 2-amino-5-oxocyclohex-1-enecarboxyl-CoA + H2O + 2 Nicotinamide adenine dinucleotide | cytoplasm | 1.14.13.40 | SCO7285 or SCO1109 or SCO5980 | -
2-amninobenzoyl-CoA monooxygenase/reductase (NADPH) | anthraniloyl-CoA + 2 H+ + 2 Nicotinamide adenine dinucleotide phosphate - reduced + O2 → 2-amino-5-oxocyclohex-1-enecarboxyl-CoA + H2O + 2 Nicotinamide adenine dinucleotide phosphate | cytoplasm | 1.14.13.40 | SCO7285 or SCO1109 or SCO5980 | -
anthranilate dioxygenase (NADH) | Anthranilate + 3 H+ + Nicotinamide adenine dinucleotide - reduced + O2 → CATECHOL + CO2 + Nicotinamide adenine dinucleotide + Ammonium | cytoplasm | 1.14.12.1 | SCO7117 | -
anthranilate dioxygenase (NADPH) | Anthranilate + 3 H+ + Nicotinamide adenine dinucleotide phosphate - reduced + O2 → CATECHOL + CO2 + Nicotinamide adenine dinucleotide phosphate + Ammonium | cytoplasm | 1.14.12.1 | SCO7117 | -
benzoylformate carboxy-lyase | H+ + phenylglyoxylate → benzaldehyde + CO2 | cytoplasm | 4.1.1.7 | SCO7437 | -
p-hydroxybenzoylformate carboxy-lyase;benzoylformate decarboxylase | 4-Hydroxyphenylglyoxylate + H+ → 4-hydroxybenzaldehyde + CO2 | cytoplasm | 4.1.1.7 | SCO7437 | -
gallate decarboxylase | gallate + H+ ⇌ CO2 + pyrogallol | cytoplasm | 4.1.1.59 | SCO4492 | -